Citrate cycle (TCA cycle) - Mycobacterium avium subsp. paratuberculosis K-10
KEGG pathway mpa00020
Organism: Mycobacterium avium subsp. paratuberculosis K-10 (Prokaryotes > Bacteria > Actinomycetota > Mycobacterium)
Derived from the reference map by orthology, which does not show that the pathway is active here.
Class: Metabolism > Carbohydrate metabolism

Citrate cycle (TCA cycle, Krebs cycle) (module M00009, complete in this genome):
Step 1: Acetyl-CoA + Oxaloacetate <=> Citrate. Citrate + CoA <=> Acetyl-CoA + H2O + Oxaloacetate (R00351, EC 2.3.3.1, 2.3.3.5). Catalysed by citrate synthase: gltA1 (MAP_0295c), citA (MAP_0827c), gltA2 (MAP_0829).
Step 2: Citrate <=> Isocitrate. Citrate <=> cis-Aconitate + H2O (R01325, EC 4.2.1.3). Catalysed by aconitate hydratase: acn (MAP_1201c). Then: Isocitrate <=> cis-Aconitate + H2O (R01900, EC 4.2.1.3). Catalysed by aconitate hydratase: acn. Alternatively: Citrate <=> Isocitrate (R01324, EC 4.2.1.3). Catalysed by aconitate hydratase: acn.
Step 3: Isocitrate => 2-Oxoglutarate. Isocitrate + NADP+ <=> Oxalosuccinate + NADPH + H+ (R01899, EC 1.1.1.42). Catalysed by isocitrate dehydrogenase: icd1 (MAP_3455c), icd2 (MAP_3456c). Then: Oxalosuccinate <=> 2-Oxoglutarate + CO2 (R00268, EC 1.1.1.42). Catalysed by isocitrate dehydrogenase: icd1, icd2. Alternatively: Isocitrate + NADP+ <=> 2-Oxoglutarate + CO2 + NADPH + H+ (R00267, EC 1.1.1.42). Catalysed by isocitrate dehydrogenase: icd1, icd2.
Step 4: 2-Oxoglutarate + Enzyme N6-(lipoyl)lysine => [Dihydrolipoyllysine-residue succinyltransferase] S-succinyldihydrolipoyllysine. 2-Oxoglutarate + Thiamin diphosphate <=> 3-Carboxy-1-hydroxypropyl-ThPP + CO2 (R00621, EC 1.2.4.2). Catalysed by multifunctional 2-oxoglutarate metabolism enzyme: sucA (MAP_2536). Then: 3-Carboxy-1-hydroxypropyl-ThPP + Enzyme N6-(lipoyl)lysine <=> [Dihydrolipoyllysine-residue succinyltransferase] S-succinyldihydrolipoyllysine + Thiamin diphosphate (R03316, EC 1.2.4.2). Catalysed by multifunctional 2-oxoglutarate metabolism enzyme: sucA. Alternatively: 2-Oxoglutarate + Enzyme N6-(lipoyl)lysine <=> [Dihydrolipoyllysine-residue succinyltransferase] S-succinyldihydrolipoyllysine + CO2 (R01700, EC 1.2.4.2). Catalysed by multifunctional 2-oxoglutarate metabolism enzyme: sucA.
Step 5: [Dihydrolipoyllysine-residue succinyltransferase] S-succinyldihydrolipoyllysine <=> Succinyl-CoA + Enzyme N6-(dihydrolipoyl)lysine. Succinyl-CoA + Enzyme N6-(dihydrolipoyl)lysine <=> CoA + [Dihydrolipoyllysine-residue succinyltransferase] S-succinyldihydrolipoyllysine (R02570, EC 2.3.1.61). Catalysed by multifunctional 2-oxoglutarate metabolism enzyme: sucA.
Step 6: Enzyme N6-(dihydrolipoyl)lysine <=> Enzyme N6-(lipoyl)lysine. Enzyme N6-(dihydrolipoyl)lysine + NAD+ <=> Enzyme N6-(lipoyl)lysine + NADH + H+ (R07618, EC 1.8.1.4). Catalysed by dihydrolipoyl dehydrogenase: MAP_3956.
  Alternative to steps 4-5: 2-Oxoglutarate <=> Succinyl-CoA. 2 Reduced ferredoxin + Succinyl-CoA + CO2 + 2 H+ <=> 2 Oxidized ferredoxin + 2-Oxoglutarate + CoA (R01197, EC 1.2.7.11, 1.2.7.3). Catalysed by 2-oxoglutarate/2-oxoacid ferredoxin oxidoreductase subunit alpha: MAP_2277c; 2-oxoglutarate/2-oxoacid ferredoxin oxidoreductase subunit beta: MAP_2276c.
Step 7: Succinyl-CoA <=> Succinate. ATP + Succinate + CoA <=> ADP + Orthophosphate + Succinyl-CoA (R00405, EC 6.2.1.5). Catalysed by succinyl-CoA synthetase alpha subunit: sucD (MAP_0897); succinyl-CoA synthetase beta subunit: sucC (MAP_0896).
Step 8: Succinate <=> Fumarate. Quinone + Succinate <=> Hydroquinone + Fumarate (R02164, EC 1.3.5.1). Catalysed by succinate dehydrogenase flavoprotein subunit: sdhA (MAP_3443), MAP_3698c; succinate dehydrogenase iron-sulfur subunit: sdhB (MAP_3444), MAP_3697c; succinate dehydrogenase cytochrome b subunit: sdhC (MAP_3441); succinate dehydrogenase membrane anchor subunit: sdhD (MAP_3442).
Step 9: Fumarate <=> (S)-Malate. (S)-Malate <=> Fumarate + H2O (R01082, EC 4.2.1.2). Catalysed by fumarate hydratase, class II: fum (MAP_2693).
Step 10: (S)-Malate => Oxaloacetate. (S)-Malate + NAD+ <=> Oxaloacetate + NADH + H+ (R00342, EC 1.1.1.37). Catalysed by malate dehydrogenase: mdh (MAP_2541c). Alternatively: (S)-Malate + Quinone <=> Oxaloacetate + Hydroquinone (R00361, EC 1.1.5.4). Catalysed by malate dehydrogenase (quinone): MAP_2921c.

Pyruvate oxidation, pyruvate => acetyl-CoA (module M00307, complete in this genome):
Step 1: Pyruvate + Thiamin diphosphate => 2-(alpha-Hydroxyethyl)thiamine diphosphate. Pyruvate + Thiamin diphosphate <=> 2-(alpha-Hydroxyethyl)thiamine diphosphate + CO2 (R00014, EC 1.2.4.1). Catalysed by pyruvate dehydrogenase E1 component: aceE (MAP_1994).
Step 2: 2-(alpha-Hydroxyethyl)thiamine diphosphate + Enzyme N6-(lipoyl)lysine <=> [Dihydrolipoyllysine-residue acetyltransferase] S-acetyldihydrolipoyllysine + Thiamin diphosphate (R03270, EC 1.2.4.1). Catalysed by pyruvate dehydrogenase E1 component: aceE.
Step 3: [Dihydrolipoyllysine-residue acetyltransferase] S-acetyldihydrolipoyllysine <=> Acetyl-CoA + Enzyme N6-(dihydrolipoyl)lysine. Acetyl-CoA + Enzyme N6-(dihydrolipoyl)lysine <=> CoA + [Dihydrolipoyllysine-residue acetyltransferase] S-acetyldihydrolipoyllysine (R02569, EC 2.3.1.12). Catalysed by pyruvate dehydrogenase E2 component (dihydrolipoyllysine-residue acetyltransferase): sucB (MAP_1956).
  Alternative to steps 1-3: Pyruvate => Acetyl-CoA. Pyruvate + CoA + NAD+ <=> Acetyl-CoA + CO2 + NADH + H+ (R00209, EC 1.2.1.104). Catalysed by pyruvate dehydrogenase E1 component: aceE; dihydrolipoyl dehydrogenase: MAP_3956; pyruvate dehydrogenase E2 component (dihydrolipoyllysine-residue acetyltransferase): sucB. Alternatively: 2 Reduced ferredoxin + Acetyl-CoA + CO2 + 2 H+ <=> 2 Oxidized ferredoxin + Pyruvate + CoA (R01196, EC 1.2.7.11). Catalysed by 2-oxoglutarate/2-oxoacid ferredoxin oxidoreductase subunit alpha: MAP_2277c; 2-oxoglutarate/2-oxoacid ferredoxin oxidoreductase subunit beta: MAP_2276c.
Step 4: Enzyme N6-(dihydrolipoyl)lysine <=> Enzyme N6-(lipoyl)lysine. Reaction R07618 (MAP_3956), as in step 6 of module M00009.

Further reactions:
  Oxaloacetate => Phosphoenolpyruvate. GTP + Oxaloacetate <=> GDP + Phosphoenolpyruvate + CO2 (R00431, EC 4.1.1.32). Catalysed by phosphoenolpyruvate carboxykinase (GTP): pckA (MAP_3646).
  Oxaloacetate => Phosphoenolpyruvate. ITP + Oxaloacetate <=> IDP + Phosphoenolpyruvate + CO2 (R00726, EC 4.1.1.32). Catalysed by phosphoenolpyruvate carboxykinase (GTP): pckA.
  Pyruvate => Oxaloacetate. ATP + Pyruvate + HCO3- <=> ADP + Orthophosphate + Oxaloacetate (R00344, EC 6.4.1.1). Catalysed by pyruvate carboxylase: pca (MAP_0294c).

Modules complete in this genome:
  Citrate cycle, first carbon oxidation, oxaloacetate => 2-oxoglutarate (M00010)
  Citrate cycle, second carbon oxidation, 2-oxoglutarate => oxaloacetate (M00011)
  Gluconeogenesis, oxaloacetate => fructose-6P (M00003)
  Citrate cycle (TCA cycle, Krebs cycle) (M00009)
  Pyruvate oxidation, pyruvate => acetyl-CoA (M00307)
  Methylcitrate cycle (M00982)
